Vancomycin resistance - Methanobacterium sp. MB1
KEGG pathway meth01502
Organism: Methanobacterium sp. MB1 (Prokaryotes > Archaea > Methanobacteriota > Methanobacterium)
The steps and any description are KEGG's general ones. This genome's genes are matched to them by orthology.
Class: Human Diseases > Drug resistance: antimicrobial

Genes
- MBMB1_0512: putative phospho-N-acetylmuramoyl-pentapeptide-transferase [K01000; EC 2.7.8.13]
- MBMB1_0278: MurG-like protein [K02563; EC 2.4.1.227]
